gapfilled_cpd00017_c0 (C-CoMP-STC/GEM-mit1002): Porphyrin and chlorophyll metabolism
Organism: an organism or community that the file does not name
18 reactions and 18 genes.
The model file names no subsystems; reactions are grouped by the subsystem or pathway that their identifiers have in BiGG, VMH, KEGG or MetaCyc, so a group may be only a fragment of its pathway.

1. Uroporphyrinogen I carboxy-lyase (rxn03384_c0), EC 4.1.1.37
   4 H+ + UroporphyrinogenI → 4 CO2 + CoproporphyrinogenI  (cytosol)
   Genes: 3675

2. ATP:cob(I)yrinic acid-a,c-diamide Cobeta-adenosyltransferase (rxn03535_c0), EC 2.5.1.17
   ATP + H+ + Cob(I)yrinate diamide → Triphosphate + Adenosyl cobyrinate diamide  (cytosol)
   Genes: 1579

3. 5-aminolevulinate hydro-lyase (adding 5-aminolevulinate and cyclizing; porphobilinogen-forming) (rxn00029_c0), EC 4.2.1.24
   2 5-Aminolevulinate → 2 H2O + H+ + Porphobilinogen  (cytosol)
   Genes: 496

4. porphobilinogen:(4-[2-carboxyethyl]-3-[carboxymethyl]pyrrol-2-yl)methyltransferase (hydrolysing) (rxn00060_c0), EC 2.5.1.61, 4.3.1.8
   H2O + 4 Porphobilinogen → 4 NH3 + Hydroxymethylbilane  (cytosol)
   Genes: 96

5. Hydroxymethylbilane hydro-lyase(cyclizing) (rxn02264_c0), EC 4.2.1.75
   Hydroxymethylbilane ⇌ H2O + UroporphyrinogenIII  (cytosol)
   Genes: 95

6. Uroporphyrinogen-III carboxy-lyase (rxn02288_c0), EC 4.1.1.37
   4 H+ + UroporphyrinogenIII → 4 CO2 + CoproporphyrinogenIII  (cytosol)
   Genes: 3675

7. coproporphyrinogen-III:S-adenosyl-L-methionine oxidoreductase(decarboxylating) (rxn04704_c0), EC 1.3.98.3, 1.3.99.22
   2 S-Adenosyl-L-methionine + CoproporphyrinogenIII → 2 CO2 + 2 L-Methionine + ProtoporphyrinogenIX + 2 5'-Deoxyadenosine  (cytosol)
   Genes: 2239

8. Coproporphyrinogen:oxygen oxidoreductase(decarboxylating) (rxn02303_c0), EC 1.3.3.3
   O2 + 2 H+ + CoproporphyrinogenIII → 2 H2O + 2 CO2 + ProtoporphyrinogenIX  (cytosol)
   Genes: 25

9. S-Adenosyl-L-methionine:uroporphyrin-III C-methyltransferase (rxn02774_c0), EC 1.3.1.76
   NAD + Precorrin 2 ⇌ NADH + 2 H+ + Sirohydrochlorin  (cytosol)
   Genes: 645 or 682

10. S-Adenosyl-L-methionine:uroporphyrin-III C-methyltransferase (rxn02056_c0), EC 4.99.1.4
   2 H+ + Siroheme ⇌ Sirohydrochlorin + Fe2+  (cytosol)
   Genes: 645 or 682

11. Fe(II):oxygen oxidoreductase (rxn00056_c0), EC 1.16.3.1
   O2 + 4 H+ + 4 Fe2+ → 2 H2O + 4 fe3  (cytosol)
   Genes: 2046 or 2048 or 2047

12. protoheme ferro-lyase (protoporphyrin-forming) (rxn00224_c0), EC 4.99.1.1
   Protoporphyrin + Fe2+ ⇌ Heme + 2 H+  (cytosol)
   Genes: 3662

13. protoheme IX farnesyltransferase (rxn05120_c0), EC 2.5.1.-
   H2O + Heme + Farnesyldiphosphate → PPi + H+ + hemeO  (cytosol)
   Genes: 3906 or 3804

14. (S)-4-Amino-5-oxopentanoate 4,5-aminomutase (rxn01629_c0), EC 5.4.3.8
   5-Aminolevulinate ⇌ L-Glutamate1-semialdehyde  (cytosol)
   Genes: 405

15. L-glutamate-semialdehyde: NADP+ oxidoreductase(L-glutamyl-tRNA(Glu)-forming) (rxn06591_c0), EC 1.2.1.70
   NADPH + H+ + L-Glutamyl-tRNA-Glu ⇌ NADP + L-Glutamate1-semialdehyde + tRNA-Glu  (cytosol)
   Genes: 1451

16. L-Glutamate:tRNA(Glu) ligase (AMP-forming) (rxn06937_c0), EC 6.1.1.17, 6.1.1.24
   ATP + L-Glutamate + tRNA-Glu → PPi + AMP + H+ + L-Glutamyl-tRNA-Glu  (cytosol)
   Genes: 1354

17. ATP:cobinamide Cobeta-adenosyltransferase (rxn05029_c0), EC 2.5.1.17
   ATP + H+ + Cobinamide → Triphosphate + Adenosyl cobinamide  (cytosol)
   Genes: 1579

18. ATP:cob(I)alamin Co-beta-adenosyltransferase (rxn01084_c0), EC 2.5.1.17
   ATP + Cbl → Calomide + Triphosphate  (cytosol)
   Genes: 1579